AGORA2 Campylobacter fetus subsp fetus 82 40: Vitamin B2 metabolism
Organism: Campylobacter fetus subsp fetus 82 40
14 reactions and 16 genes.

1. 3,4-Dihydroxy-2-butanone-4-phosphate synthase, EC 4.1.99.12
   D-ribulose 5-phosphate(2-) => 3,4-dihydroxy-2-butanone 4-phosphate + Formate + proton  (cytosol)
   Genes: 360106.6.969_6.peg

2. riboflavin synthase, EC 2.5.1.9
   4-(1-D-Ribitylamino)-5-aminouracil + 3,4-dihydroxy-2-butanone 4-phosphate => 6,7-Dimethyl-8-(1-D-ribityl)lumazine + 2 Water + hydrogenphosphate  (cytosol)
   Genes: 360106.6.1298_8.peg

3. riboflavin synthase, EC 2.5.1.9
   2 6,7-Dimethyl-8-(1-D-ribityl)lumazine => 4-(1-D-Ribitylamino)-5-aminouracil + Riboflavin  (cytosol)
   Genes: 360106.6.1409_10.peg

4. Riboflavin Kinase, EC 2.7.1.26
   ATP + Riboflavin => ADP + FMN + proton  (cytosol)
   Genes: 360106.6.1083_19_17.peg

5. FMN Adenylyltransferase, EC 2.7.7.2
   ATP + FMN + proton => Flavin adenine dinucleotide oxidized + Diphosphate  (cytosol)
   Genes: 360106.6.1083_19_17.peg

6. FAD reductase, EC 1.5.1.36, 1.5.1.37, 1.5.1.45
   Flavin adenine dinucleotide oxidized + proton + Nicotinamide adenine dinucleotide - reduced => Flavin adenine dinucleotide reduced + Nicotinamide adenine dinucleotide  (cytosol)
   Genes: g.1066.peg.393

7. Ferroxidase, EC 1.16.3.1
   4 Fe2+ + 4 proton + O2 => 4 Fe3+ + 2 Water  (cytosol)
   Genes: g.1066.peg.1269

8. GTP cyclohydrolase II, EC 3.5.4.25
   GTP + 3 Water => 2,5-Diamino-6-hydroxy-4-(5-phosphoribosylamino)-pyrimidine + Formate + 2 proton + Diphosphate  (cytosol)
   Genes: 360106.6."1535.peg or 360106.6.969_6".peg

9. diaminohydroxyphosphoribosylaminopyrimidine deaminase, EC 3.5.4.26
   2,5-Diamino-6-hydroxy-4-(5-phosphoribosylamino)-pyrimidine + Water + proton => 5-Amino-6-(5-phosphoribosylamino)uracil + Ammonium  (cytosol)
   Genes: g.1066.peg.976 and g.1066.peg.976

10. 5-amino-6-(5-phosphoribosylamino)uracil reductase, EC 1.1.1.193
   5-Amino-6-(5-phosphoribosylamino)uracil + proton + Nicotinamide adenine dinucleotide phosphate - reduced => 5-Amino-6-(5-phosphoribitylamino)uracil + Nicotinamide adenine dinucleotide phosphate  (cytosol)
   Genes: 360106.6.1449_2_5.peg

11. GTP cyclohydrolase II (25drapp), EC 3.5.4.25
   GTP + 3 Water => 2,5-Diamino-6-(ribosylamino)-4-(3H)-pyrimidinone 5-phosphate + Formate + 2 proton + Diphosphate  (cytosol)
   Genes: 360106.5.peg.1507 or 360106.5.peg.952

12. diaminohydroxyphosphoribosylaminopryrimidine deaminase (25drapp), EC 3.5.4.26
   2,5-Diamino-6-(ribosylamino)-4-(3H)-pyrimidinone 5-phosphate + Water + proton => 5-Amino-6-(5-phosphoribosylamino)uracil + Ammonium  (cytosol)
   Genes: 360106.6."1449_2_5.peg or 360106.6.1465_4".peg

13. GTP diphosphokinase, EC 2.7.6.5
   ATP + GTP => AMP + Guanosine 3-diphosphate 5-triphosphate + proton  (cytosol)
   Genes: g.1066.peg.432

14. 5-Nucleotidase (dTMP), EC 3.1.3.35, 3.1.3.5, 3.1.3.89
   Water + NMN => hydrogenphosphate + N-Ribosylnicotinamide  (cytosol)
   Genes: g.1066.peg.390